One subsystem of Zymomonas_mobilis_subsp._mobilis_ZM4_SEED_model (yw595/SEED), a genome-scale metabolic model of Zymomonas mobilis subsp. mobilis ZM4 = ATCC 31821: 4 reactions and 3 genes.

1. D-Fructose 6-phosphate:D-glyceraldehyde-3-phosphate glycolaldehyde, EC 2.2.1.1
   D-fructose-6-phosphate + Glyceraldehyde3-phosphate <-> D-Xylulose5-phosphate + D-Erythrose4-phosphate  (cytosol)
   Genes: peg.672

2. D-Ribulose-5-phosphate 3-epimerase, EC 5.1.3.1
   D-Ribulose5-phosphate <-> D-Xylulose5-phosphate  (cytosol)
   Genes: peg.514

3. Sedoheptulose-7-phosphate:D-glyceraldehyde-3-phosphate, EC 2.2.1.1
   Glyceraldehyde3-phosphate + Sedoheptulose7-phosphate <-> ribose-5-phosphate + D-Xylulose5-phosphate  (cytosol)
   Genes: peg.672

4. beta-D-Glucose-6-phosphate:NADP+ 1-oxoreductase, EC 1.1.1.49
   NADP + beta-D-Glucose 6-phosphate <-> NADPH + H+ + 6-phospho-D-glucono-1-5-lactone  (cytosol)
   Genes: peg.863

Subsystem: Pentose phosphate pathway